Pathway: Xylene degradation - Brucella suis bv. 3
KEGG pathway bsz00622
Organism: Brucella suis bv. 3 (Prokaryotes > Bacteria > Alphaproteobacteria > Brucella)
Genes are placed on KEGG's reference pathway by orthology. The organism may not use every step.
Class: Metabolism > Xenobiotics biodegradation and metabolism

[Reactions]
  4-Methylcatechol => 2-Hydroxy-5-methyl-cis,cis-muconic semialdehyde. 4-Methylcatechol + Oxygen <=> 2-Hydroxy-5-methyl-cis,cis-muconic semialdehyde (R05295, EC 1.13.11.2). Catalysed by catechol 2,3-dioxygenase: DK67_1752.
  2,3-Dihydroxytoluene => 2-Hydroxy-6-keto-2,4-heptadienoate. 2,3-Dihydroxytoluene + Oxygen <=> 2-Hydroxy-6-keto-2,4-heptadienoate (R04089, EC 1.13.11.2). Catalysed by catechol 2,3-dioxygenase: DK67_1752.
